One subsystem of AGORA2 Streptococcus pneumoniae GA13224, a genome-scale metabolic model of Streptococcus pneumoniae GA13224, version 2.01: 8 reactions and 9 genes.

- L-alanine + H2O + NAD+ => H+ + NADH + Ammonium + Pyruvate in the cytosol. L-alanine dehydrogenase (EC 1.4.1.1), encoded by 760767.3.966.peg or 760767.3.967.peg or 760767.3.968.peg.
- L-alanine <=> D-alanine in the cytosol. Alanine Racemase (EC 5.1.1.1), encoded by 760767.3.1749.peg.
- 2 D-alanine + ATP => ADP + D-Alanyl-D-alanine + H+ + phosphate in the cytosol. D-alanine--D-alanine ligase (EC 6.3.2.4), no gene assigned.
- N(omega)-(L-Arginino)succinate <=> L-arginine + Fumarate in the cytosol. Argininosuccinate Lyase (EC 4.3.2.1), encoded by 760767.3.50_25.peg.
- L-aspartate + ATP + L-citrulline => AMP + N(omega)-(L-Arginino)succinate + H+ + Diphosphate in the cytosol. Argininosuccinate Synthase (EC 6.3.4.5), encoded by 760767.3.105_23.peg.
- L-aspartate + ATP + Ammonium => AMP + L-asparagine + H+ + Diphosphate in the cytosol. asparagine synthetase (EC 6.3.1.1), encoded by 760767.3.453.peg.
- L-asparagine + H2O => L-aspartate + Ammonium in the cytosol. L-Asparagine Amidohydrolase / Cyanoamino Acid Metabolism / Nitrogen Metabolism Ec:3.5.1.1 Ec:3.5.1.38, encoded by 760767.3.480_15.peg.
- 2-Oxoglutarate + L-aspartate <=> L-glutamate + Oxaloacetate in the cytosol. Aspartate Transaminase (EC 2.6.1.1), encoded by 760767.3.1432.peg.

Subsystem: Alanine and aspartate metabolism